modelPP_SOD (edkerk/pcSecYeastSpecies): Reactions with no subsystem (part 68 of 128)
Organism: Komagataella phaffii GS115
18082 reactions and 849 genes.

12024. PAS_chr2-1_0695_M9_ERNG_FL_NG_Htm1p_Pdi1P complex ER demanosylation (PAS_chr2-1_0695_ERAD4A_sec_Mnl1p_Pdi1p_complex)
   2 H2O + PAS_chr2-1_0695_M9_misf_G2 → 2 D-Mannose + PAS_chr2-1_0695_M9_misf_G3  (endoplasmic reticulum)

12025. PAS chr2-1 0695 M9 GPImisfoldII (PAS_chr2-1_0695_ERAD5B)
   PAS_chr2-1_0695_M9_misf_G3 → PAS_chr2-1_0695_M9_misf_G4  (endoplasmic reticulum)

12026. PAS chr2-1 0695 M9 sec Ubc6p Ubc7p Hrd1p Hrd3p Der1p complex (PAS_chr2-1_0695_ERADM_sec_Ubc6p_Ubc7p_Hrd1p_Hrd3p_Der1p_complex)
   PAS_chr2-1_0695_M9_misf_G4 → PAS_chr2-1_0695_M9_misf_G5  (endoplasmic reticulum)

12027. PAS chr2-1 0695 M9 ERADM2 sec Ubc6p Ubc7p Doa10p complex (PAS_chr2-1_0695_ERADM2_sec_Ubc6p_Ubc7p_Doa10p_complex)
   PAS_chr2-1_0695_M9_misf_G4 → PAS_chr2-1_0695_M9_misf_G5  (endoplasmic reticulum)

12028. PAS chr2-1 0695 M9 cycle accumulation (PAS_chr2-1_0695_cycle_accumulation)
   PAS_chr2-1_0695_M9_misf → PAS_chr2-1_0695_M9_misf2  (endoplasmic reticulum)

12029. PAS chr2-1 0695 M9 cycle accumulation sec acc kar2p complex (PAS_chr2-1_0695_cycle_accumulation_sec_acc_Kar2p_complex)
   60 ATP + 60 H2O + PAS_chr2-1_0695_M9_misf2 → 60 ADP + 60 Phosphate + 60 H+ + PAS_chr2-1_0695_M9_misfolding_acc  (endoplasmic reticulum)

12030. PAS_chr2-1_0710 folding into c (PAS_chr2-1_0710_folding_c)
   PAS_chr2-1_0710_peptide → PAS_chr2-1_0710_folding  (cytoplasm)

12031. PAS_chr2-1_0710 Misfolding (PAS_chr2-1_0710_misfold_c)
   PAS_chr2-1_0710_folding → PAS_chr2-1_0710_misfolding  (cytoplasm)

12032. PAS_chr2-1_0710 Misfolding (PAS_chr2-1_0710_degradation_misfolding_c)
   PAS_chr2-1_0710_misfolding → PAS_chr2-1_0710_subunit  (cytoplasm)

12033. r_PAS_chr2-1_0710_subunit_degradation
   991 H2O + 991 ATP + PAS_chr2-1_0710_subunit → 991 H+ + 991 Phosphate + 22 L-Glutamine + 57 L-Glutamate + 991 ADP + 16 L-Methionine + 62 L-Serine + 57 L-Alanine + 49 L-Aspartate + 51 Glycine + 33 L-Asparagine + 39 L-Arginine + L-Tryptophan + 26 L-Phenylalanine + 46 L-Lysine + 15 L-Tyrosine + 43 L-Threonine + 5 L-Cysteine + 88 L-Leucine + 11 L-Histidine + 47 L-Valine + 42 L-Proline + 54 L-Isoleucine  (cytoplasm)

12034. PAS_chr2-1_0727_Post_translation_PSTA_sec_RAC_complex
   PAS_chr2-1_0727_peptide → PAS_chr2-1_0727_translocate_1  (cytoplasm)

12035. PAS_chr2-1_0727_Post_translation_PSTA_sec_Ssa1_Ydj1_Snl1_complex
   H2O + ATP + PAS_chr2-1_0727_translocate_1 → H+ + Phosphate + ADP + PAS_chr2-1_0727_translocate_2  (cytoplasm)

12036. PAS_chr2-1_0727_Post_translation_PSTA_sec_SEC61SEC63C_complex
   PAS_chr2-1_0727_translocate_2 → PAS_chr2-1_0727_translocate_3  (cytoplasm)

12037. PAS_chr2-1_0727_ERNG_NG_OSTC_complex ER N-glycosylation (PAS_chr2-1_0727_ERNG_NG_sec_OSTC_complex)
   3 (Glc)3(GlcNAc)2(Man)9(PP-Dol)1 + PAS_chr2-1_0727 → 3 Dolichyl phosphate + PAS_chr2-1_0727_G3M9  (endoplasmic reticulum)

12038. PAS_chr2-1_0727_ERNG_FLI_NG_Cwh41p_complex ER Glycan trimming I (PAS_chr2-1_0727_ERNG_FLI_NG_sec_Cwh41p_complex)
   3 H2O + PAS_chr2-1_0727_G3M9 → 3 D-Glucose + PAS_chr2-1_0727_G2M9  (endoplasmic reticulum)

12039. PAS_chr2-1_0727_ERNG_FLII_NG_Rot2p_complex ER Glycan trimming II (PAS_chr2-1_0727_ERNG_FLII_NG_sec_Rot2p_complex)
   3 H2O + PAS_chr2-1_0727_G2M9 → 3 D-Glucose + PAS_chr2-1_0727_G1M9  (endoplasmic reticulum)

12040. PAS_chr2-1_0727_ERNG_FLIII_NG_Rot2p_complex ER Glycan trimming III (PAS_chr2-1_0727_ERNG_FLIII_NG_sec_Rot2p_complex)
   3 H2O + PAS_chr2-1_0727_G1M9 → 3 D-Glucose + PAS_chr2-1_0727_M9  (endoplasmic reticulum)

12041. PAS_chr2-1_0727_ERNG_FLIV_NG_Mns1p_complex ER demanosylation I (PAS_chr2-1_0727_ERNG_FLIV_NG_sec_Mns1p_complex)
   3 H2O + PAS_chr2-1_0727_M9 → 3 D-Mannose + PAS_chr2-1_0727_M8  (endoplasmic reticulum)

12042. PAS_chr2-1_0727_M8_COPII_TransM_ERGL1B_sec_Sec12p_Sar1p_Sec23p_Sec24p_Bet1p_Bos1p_complex Pre budding complex forming for soluble proteins (PAS_chr2-1_0727_COPII_TransM_ERGL1B_sec_Sec12p_Sar1p_Sec23p_Sec24p_Bet1p_Bos1p_complex)
   H2O + GTP + PAS_chr2-1_0727_M8 → Phosphate + H+ + GDP + PAS_chr2-1_0727_M8_COP_coated  (endoplasmic reticulum)

12043. PAS_chr2-1_0727_M8_COPII_TransM_ERGL1B_sec_Sec12p_Sar1p_Shl23p_Lst1p_Bet1p_Bos1p_complex Pre budding complex forming for soluble proteins (PAS_chr2-1_0727_COPII_TransM_ERGL1B_sec_Sec12p_Sar1p_Shl23p_Lst1p_Bet1p_Bos1p_complex)
   H2O + GTP + PAS_chr2-1_0727_M8 → Phosphate + H+ + GDP + PAS_chr2-1_0727_M8_COP_coated  (endoplasmic reticulum)

12044. PAS chr2-1 0727 M9 ERAD misfold sec Kar2p complex (PAS_chr2-1_0727_misfold_ERAD_sec_Kar2p_complex)
   12 ATP + 12 H2O + PAS_chr2-1_0727_M9 → 12 ADP + 12 Phosphate + 12 H+ + PAS_chr2-1_0727_M9_misf  (endoplasmic reticulum)

12045. PAS chr2-1 0727 M9 ERAD2B (PAS_chr2-1_0727_ERAD2B)
   PAS_chr2-1_0727_M9_misf → PAS_chr2-1_0727_M9_misf_G1  (endoplasmic reticulum)

12046. PAS_chr2-1_0727_M9_ER demanosylation_s_ERAD3A_sec_Mns1p_complex (PAS_chr2-1_0727_ERAD3A_sec_Mns1p_complex)
   3 H2O + PAS_chr2-1_0727_M9_misf_G1 → 3 D-Mannose + PAS_chr2-1_0727_M9_misf_G2  (endoplasmic reticulum)

12047. PAS_chr2-1_0727_M9_ERNG_FL_NG_Htm1p_Pdi1P complex ER demanosylation (PAS_chr2-1_0727_ERAD4A_sec_Mnl1p_Pdi1p_complex)
   3 H2O + PAS_chr2-1_0727_M9_misf_G2 → 3 D-Mannose + PAS_chr2-1_0727_M9_misf_G3  (endoplasmic reticulum)

12048. PAS chr2-1 0727 M9 GPImisfoldII (PAS_chr2-1_0727_ERAD5B)
   PAS_chr2-1_0727_M9_misf_G3 → PAS_chr2-1_0727_M9_misf_G4  (endoplasmic reticulum)

12049. PAS chr2-1 0727 M9 sec Ubc6p Ubc7p Hrd1p Hrd3p Der1p complex (PAS_chr2-1_0727_ERADM_sec_Ubc6p_Ubc7p_Hrd1p_Hrd3p_Der1p_complex)
   PAS_chr2-1_0727_M9_misf_G4 → PAS_chr2-1_0727_M9_misf_G5  (endoplasmic reticulum)

12050. PAS chr2-1 0727 M9 ERADM2 sec Ubc6p Ubc7p Doa10p complex (PAS_chr2-1_0727_ERADM2_sec_Ubc6p_Ubc7p_Doa10p_complex)
   PAS_chr2-1_0727_M9_misf_G4 → PAS_chr2-1_0727_M9_misf_G5  (endoplasmic reticulum)

12051. PAS chr2-1 0727 M9 cycle accumulation (PAS_chr2-1_0727_cycle_accumulation)
   PAS_chr2-1_0727_M9_misf → PAS_chr2-1_0727_M9_misf2  (endoplasmic reticulum)

12052. PAS chr2-1 0727 M9 cycle accumulation sec acc kar2p complex (PAS_chr2-1_0727_cycle_accumulation_sec_acc_Kar2p_complex)
   120 ATP + 120 H2O + PAS_chr2-1_0727_M9_misf2 → 120 ADP + 120 Phosphate + 120 H+ + PAS_chr2-1_0727_M9_misfolding_acc  (endoplasmic reticulum)

12053. PAS_chr2-1_0736 folding into c (PAS_chr2-1_0736_folding_c)
   PAS_chr2-1_0736_peptide → PAS_chr2-1_0736_folding  (cytoplasm)

12054. PAS_chr2-1_0736 Misfolding (PAS_chr2-1_0736_misfold_c)
   PAS_chr2-1_0736_folding → PAS_chr2-1_0736_misfolding  (cytoplasm)

12055. PAS_chr2-1_0736 Misfolding (PAS_chr2-1_0736_degradation_misfolding_c)
   PAS_chr2-1_0736_misfolding → PAS_chr2-1_0736_subunit  (cytoplasm)

12056. r_PAS_chr2-1_0736_subunit_degradation
   451 H2O + 451 ATP + PAS_chr2-1_0736_subunit → 451 H+ + 451 Phosphate + 11 L-Glutamine + 30 L-Glutamate + 451 ADP + 8 L-Methionine + 21 L-Serine + 21 L-Alanine + 25 L-Aspartate + 22 Glycine + 17 L-Asparagine + 27 L-Arginine + 2 L-Tryptophan + 8 L-Phenylalanine + 21 L-Lysine + 8 L-Tyrosine + 17 L-Threonine + 6 L-Cysteine + 32 L-Leucine + 9 L-Histidine + 15 L-Valine + 18 L-Proline + 30 L-Isoleucine  (cytoplasm)

12057. PAS_chr2-1_0739_Post_translation_PSTA_sec_RAC_complex
   PAS_chr2-1_0739_peptide → PAS_chr2-1_0739_translocate_1  (cytoplasm)

12058. PAS_chr2-1_0739_Post_translation_PSTA_sec_Ssa1_Ydj1_Snl1_complex
   H2O + ATP + PAS_chr2-1_0739_translocate_1 → H+ + Phosphate + ADP + PAS_chr2-1_0739_translocate_2  (cytoplasm)

12059. PAS_chr2-1_0739_Post_translation_PSTA_sec_SEC61SEC63C_complex
   PAS_chr2-1_0739_translocate_2 → PAS_chr2-1_0739_translocate_3  (cytoplasm)

12060. PAS_chr2-1_0739_ERNG_NG_OSTC_complex ER N-glycosylation (PAS_chr2-1_0739_ERNG_NG_sec_OSTC_complex)
   4 (Glc)3(GlcNAc)2(Man)9(PP-Dol)1 + PAS_chr2-1_0739 → 4 Dolichyl phosphate + PAS_chr2-1_0739_G3M9  (endoplasmic reticulum)

12061. PAS_chr2-1_0739_ERNG_FLI_NG_Cwh41p_complex ER Glycan trimming I (PAS_chr2-1_0739_ERNG_FLI_NG_sec_Cwh41p_complex)
   4 H2O + PAS_chr2-1_0739_G3M9 → 4 D-Glucose + PAS_chr2-1_0739_G2M9  (endoplasmic reticulum)

12062. PAS_chr2-1_0739_ERNG_FLII_NG_Rot2p_complex ER Glycan trimming II (PAS_chr2-1_0739_ERNG_FLII_NG_sec_Rot2p_complex)
   4 H2O + PAS_chr2-1_0739_G2M9 → 4 D-Glucose + PAS_chr2-1_0739_G1M9  (endoplasmic reticulum)

12063. PAS_chr2-1_0739_ERNG_FLIII_NG_Rot2p_complex ER Glycan trimming III (PAS_chr2-1_0739_ERNG_FLIII_NG_sec_Rot2p_complex)
   4 H2O + PAS_chr2-1_0739_G1M9 → 4 D-Glucose + PAS_chr2-1_0739_M9  (endoplasmic reticulum)

12064. PAS_chr2-1_0739_ERNG_FLIV_NG_Mns1p_complex ER demanosylation I (PAS_chr2-1_0739_ERNG_FLIV_NG_sec_Mns1p_complex)
   4 H2O + PAS_chr2-1_0739_M9 → 4 D-Mannose + PAS_chr2-1_0739_M8  (endoplasmic reticulum)

12065. PAS_chr2-1_0739_M8_s_COPII_normal_ERGL1A_sec_Sec12p_Sar1p_Sec23p_Sec24p_Erv29p_Bet1p_Bos1p_complex Pre budding complex forming for soluble proteins (PAS_chr2-1_0739_COPII_normal_ERGL1A_sec_Sec12p_Sar1p_Sec23p_Sec24p_Erv29p_Bet1p_Bos1p_complex)
   H2O + GTP + PAS_chr2-1_0739_M8 → Phosphate + H+ + GDP + PAS_chr2-1_0739_M8_COP_coated  (endoplasmic reticulum)

12066. PAS_chr2-1_0739_M8_s_COPII_normal_ERGL1A_sec_Sec12p_Sar1p_Shl23p_Lst1p_Erv29p_Bet1p_Bos1p_complex Pre budding complex forming for soluble proteins (PAS_chr2-1_0739_COPII_normal_ERGL1A_sec_Sec12p_Sar1p_Shl23p_Lst1p_Erv29p_Bet1p_Bos1p_complex)
   H2O + GTP + PAS_chr2-1_0739_M8 → Phosphate + H+ + GDP + PAS_chr2-1_0739_M8_COP_coated  (endoplasmic reticulum)

12067. PAS chr2-1 0739 M9 ERAD misfold sec Kar2p complex (PAS_chr2-1_0739_misfold_ERAD_sec_Kar2p_complex)
   26 ATP + 26 H2O + PAS_chr2-1_0739_M9 → 26 ADP + 26 Phosphate + 26 H+ + PAS_chr2-1_0739_M9_misf  (endoplasmic reticulum)

12068. PAS chr2-1 0739 M9 ERAD2B (PAS_chr2-1_0739_ERAD2B)
   PAS_chr2-1_0739_M9_misf → PAS_chr2-1_0739_M9_misf_G1  (endoplasmic reticulum)

12069. PAS_chr2-1_0739_M9_ER demanosylation_s_ERAD3A_sec_Mns1p_complex (PAS_chr2-1_0739_ERAD3A_sec_Mns1p_complex)
   4 H2O + PAS_chr2-1_0739_M9_misf_G1 → 4 D-Mannose + PAS_chr2-1_0739_M9_misf_G2  (endoplasmic reticulum)

12070. PAS_chr2-1_0739_M9_ERNG_FL_NG_Htm1p_Pdi1P complex ER demanosylation (PAS_chr2-1_0739_ERAD4A_sec_Mnl1p_Pdi1p_complex)
   4 H2O + PAS_chr2-1_0739_M9_misf_G2 → 4 D-Mannose + PAS_chr2-1_0739_M9_misf_G3  (endoplasmic reticulum)

12071. PAS chr2-1 0739 M9 GPImisfoldII (PAS_chr2-1_0739_ERAD5B)
   PAS_chr2-1_0739_M9_misf_G3 → PAS_chr2-1_0739_M9_misf_G4  (endoplasmic reticulum)

12072. PAS_chr2-1_0739_M9_Survaliancecplx formation of misfoled protein_Yos9p_Hrd3p_Hrd1p_Usa1p_Der1p (PAS_chr2-1_0739_ERADL_sec_Ubc6p_Ubc7p_Yos9p_Hrd1p_Hrd3p_Der1p_Usa1p_complex)
   PAS_chr2-1_0739_M9_misf_G4 → PAS_chr2-1_0739_M9_misf_G5  (endoplasmic reticulum)

12073. PAS chr2-1 0739 M9 cycle accumulation (PAS_chr2-1_0739_cycle_accumulation)
   PAS_chr2-1_0739_M9_misf → PAS_chr2-1_0739_M9_misf2  (endoplasmic reticulum)

12074. PAS chr2-1 0739 M9 cycle accumulation sec acc kar2p complex (PAS_chr2-1_0739_cycle_accumulation_sec_acc_Kar2p_complex)
   260 ATP + 260 H2O + PAS_chr2-1_0739_M9_misf2 → 260 ADP + 260 Phosphate + 260 H+ + PAS_chr2-1_0739_M9_misfolding_acc  (endoplasmic reticulum)

12075. PAS_chr2-1_0749 folding into c (PAS_chr2-1_0749_folding_c)
   PAS_chr2-1_0749_peptide → PAS_chr2-1_0749_folding  (cytoplasm)

12076. PAS_chr2-1_0749 Misfolding (PAS_chr2-1_0749_misfold_c)
   PAS_chr2-1_0749_folding → PAS_chr2-1_0749_misfolding  (cytoplasm)

12077. PAS_chr2-1_0749 Misfolding (PAS_chr2-1_0749_degradation_misfolding_c)
   PAS_chr2-1_0749_misfolding → PAS_chr2-1_0749_subunit  (cytoplasm)

12078. r_PAS_chr2-1_0749_subunit_degradation
   438 H2O + 438 ATP + PAS_chr2-1_0749_subunit → 438 H+ + 438 Phosphate + 14 L-Glutamine + 20 L-Glutamate + 438 ADP + 4 L-Methionine + 16 L-Serine + 21 L-Alanine + 28 L-Aspartate + 28 Glycine + 12 L-Asparagine + 18 L-Arginine + 7 L-Tryptophan + 18 L-Phenylalanine + 22 L-Lysine + 7 L-Tyrosine + 23 L-Threonine + 2 L-Cysteine + 16 L-Leucine + 14 L-Histidine + 32 L-Valine + 13 L-Proline + 23 L-Isoleucine  (cytoplasm)

12079. PAS_chr2-1_0751_Post_translation_PSTA_sec_RAC_complex
   PAS_chr2-1_0751_peptide → PAS_chr2-1_0751_translocate_1  (cytoplasm)

12080. PAS_chr2-1_0751_Post_translation_PSTA_sec_Ssa1_Ydj1_Snl1_complex
   H2O + ATP + PAS_chr2-1_0751_translocate_1 → H+ + Phosphate + ADP + PAS_chr2-1_0751_translocate_2  (cytoplasm)

12081. PAS_chr2-1_0751_Post_translation_PSTA_sec_SEC61SEC63C_complex
   PAS_chr2-1_0751_translocate_2 → PAS_chr2-1_0751_translocate_3  (cytoplasm)

12082. PAS_chr2-1_0751_ERNG_NG_OSTC_complex ER N-glycosylation (PAS_chr2-1_0751_ERNG_NG_sec_OSTC_complex)
   (Glc)3(GlcNAc)2(Man)9(PP-Dol)1 + PAS_chr2-1_0751 → Dolichyl phosphate + PAS_chr2-1_0751_G3M9  (endoplasmic reticulum)

12083. PAS_chr2-1_0751_ERNG_FLI_NG_Cwh41p_complex ER Glycan trimming I (PAS_chr2-1_0751_ERNG_FLI_NG_sec_Cwh41p_complex)
   H2O + PAS_chr2-1_0751_G3M9 → D-Glucose + PAS_chr2-1_0751_G2M9  (endoplasmic reticulum)

12084. PAS_chr2-1_0751_ERNG_FLII_NG_Rot2p_complex ER Glycan trimming II (PAS_chr2-1_0751_ERNG_FLII_NG_sec_Rot2p_complex)
   H2O + PAS_chr2-1_0751_G2M9 → D-Glucose + PAS_chr2-1_0751_G1M9  (endoplasmic reticulum)

12085. PAS_chr2-1_0751_ERNG_FLIII_NG_Rot2p_complex ER Glycan trimming III (PAS_chr2-1_0751_ERNG_FLIII_NG_sec_Rot2p_complex)
   H2O + PAS_chr2-1_0751_G1M9 → D-Glucose + PAS_chr2-1_0751_M9  (endoplasmic reticulum)

12086. PAS_chr2-1_0751_ERNG_FLIV_NG_Mns1p_complex ER demanosylation I (PAS_chr2-1_0751_ERNG_FLIV_NG_sec_Mns1p_complex)
   H2O + PAS_chr2-1_0751_M9 → D-Mannose + PAS_chr2-1_0751_M8  (endoplasmic reticulum)

12087. PAS_chr2-1_0751_M8_COPII_TransM_ERGL1B_sec_Sec12p_Sar1p_Sec23p_Sec24p_Bet1p_Bos1p_complex Pre budding complex forming for soluble proteins (PAS_chr2-1_0751_COPII_TransM_ERGL1B_sec_Sec12p_Sar1p_Sec23p_Sec24p_Bet1p_Bos1p_complex)
   H2O + GTP + PAS_chr2-1_0751_M8 → Phosphate + H+ + GDP + PAS_chr2-1_0751_M8_COP_coated  (endoplasmic reticulum)

12088. PAS_chr2-1_0751_M8_COPII_TransM_ERGL1B_sec_Sec12p_Sar1p_Shl23p_Lst1p_Bet1p_Bos1p_complex Pre budding complex forming for soluble proteins (PAS_chr2-1_0751_COPII_TransM_ERGL1B_sec_Sec12p_Sar1p_Shl23p_Lst1p_Bet1p_Bos1p_complex)
   H2O + GTP + PAS_chr2-1_0751_M8 → Phosphate + H+ + GDP + PAS_chr2-1_0751_M8_COP_coated  (endoplasmic reticulum)

12089. PAS chr2-1 0751 M9 ERAD misfold sec Kar2p complex (PAS_chr2-1_0751_misfold_ERAD_sec_Kar2p_complex)
   2 ATP + 2 H2O + PAS_chr2-1_0751_M9 → 2 ADP + 2 Phosphate + 2 H+ + PAS_chr2-1_0751_M9_misf  (endoplasmic reticulum)

12090. PAS chr2-1 0751 M9 ERAD2B (PAS_chr2-1_0751_ERAD2B)
   PAS_chr2-1_0751_M9_misf → PAS_chr2-1_0751_M9_misf_G1  (endoplasmic reticulum)

12091. PAS_chr2-1_0751_M9_ER demanosylation_s_ERAD3A_sec_Mns1p_complex (PAS_chr2-1_0751_ERAD3A_sec_Mns1p_complex)
   H2O + PAS_chr2-1_0751_M9_misf_G1 → D-Mannose + PAS_chr2-1_0751_M9_misf_G2  (endoplasmic reticulum)

12092. PAS_chr2-1_0751_M9_ERNG_FL_NG_Htm1p_Pdi1P complex ER demanosylation (PAS_chr2-1_0751_ERAD4A_sec_Mnl1p_Pdi1p_complex)
   H2O + PAS_chr2-1_0751_M9_misf_G2 → D-Mannose + PAS_chr2-1_0751_M9_misf_G3  (endoplasmic reticulum)

12093. PAS chr2-1 0751 M9 GPImisfoldII (PAS_chr2-1_0751_ERAD5B)
   PAS_chr2-1_0751_M9_misf_G3 → PAS_chr2-1_0751_M9_misf_G4  (endoplasmic reticulum)

12094. PAS_chr2-1_0751_M9_Survaliancecplx formation of misfoled protein_Yos9p_Hrd3p_Hrd1p_Usa1p_Der1p (PAS_chr2-1_0751_ERADL_sec_Ubc6p_Ubc7p_Yos9p_Hrd1p_Hrd3p_Der1p_Usa1p_complex)
   PAS_chr2-1_0751_M9_misf_G4 → PAS_chr2-1_0751_M9_misf_G5  (endoplasmic reticulum)

12095. PAS chr2-1 0751 M9 cycle accumulation (PAS_chr2-1_0751_cycle_accumulation)
   PAS_chr2-1_0751_M9_misf → PAS_chr2-1_0751_M9_misf2  (endoplasmic reticulum)

12096. PAS chr2-1 0751 M9 cycle accumulation sec acc kar2p complex (PAS_chr2-1_0751_cycle_accumulation_sec_acc_Kar2p_complex)
   20 ATP + 20 H2O + PAS_chr2-1_0751_M9_misf2 → 20 ADP + 20 Phosphate + 20 H+ + PAS_chr2-1_0751_M9_misfolding_acc  (endoplasmic reticulum)

12097. PAS_chr2-1_0752 folding into c (PAS_chr2-1_0752_folding_c)
   PAS_chr2-1_0752_peptide → PAS_chr2-1_0752_folding  (cytoplasm)

12098. PAS_chr2-1_0752 Misfolding (PAS_chr2-1_0752_misfold_c)
   PAS_chr2-1_0752_folding → PAS_chr2-1_0752_misfolding  (cytoplasm)

12099. PAS_chr2-1_0752 Misfolding (PAS_chr2-1_0752_degradation_misfolding_c)
   PAS_chr2-1_0752_misfolding → PAS_chr2-1_0752_subunit  (cytoplasm)

12100. r_PAS_chr2-1_0752_subunit_degradation
   765 H2O + 765 ATP + PAS_chr2-1_0752_subunit → 765 H+ + 765 Phosphate + 17 L-Glutamine + 48 L-Glutamate + 765 ADP + 9 L-Methionine + 63 L-Serine + 33 L-Alanine + 29 L-Aspartate + 36 Glycine + 30 L-Asparagine + 32 L-Arginine + 5 L-Tryptophan + 27 L-Phenylalanine + 35 L-Lysine + 27 L-Tyrosine + 22 L-Threonine + 10 L-Cysteine + 62 L-Leucine + 13 L-Histidine + 32 L-Valine + 22 L-Proline + 38 L-Isoleucine  (cytoplasm)

12101. PAS_chr2-1_0753 signal peptide recognition (PAS_chr2-1_0753_co_translation_TC_sec_SRPC_complex)
   PAS_chr2-1_0753_peptide → PAS_chr2-1_0753_translocate_1  (cytoplasm)

12102. PAS_chr2-1_0753 signal peptide recognition (PAS_chr2-1_0753_co_translation_TC_sec_SRC_complex)
   PAS_chr2-1_0753_translocate_1 → PAS_chr2-1_0753_translocate_2  (cytoplasm)

12103. Biding of PAS_chr2-1_0753-SRPC-SRC to the translocator SEC61C SRCPC and SRC dissociation (PAS_chr2-1_0753_co_translation_TC_sec_SEC61C_complex)
   2 H2O + 2 GTP + PAS_chr2-1_0753_translocate_2 → H+ + 2 Phosphate + 2 GDP + PAS_chr2-1_0753_translocate_3  (cytoplasm)

12104. Biding of PAS_chr2-1_0753-SRPC-SRC to the translocator SEC61C alternative SRCPC and SRC dissociation (PAS_chr2-1_0753_co_translation_TC_sec_SSH1C_complex)
   2 H2O + 2 GTP + PAS_chr2-1_0753_translocate_2 → H+ + 2 Phosphate + 2 GDP + PAS_chr2-1_0753_translocate_3  (cytoplasm)

12105. PAS_chr2-1_0759_Post_translation_PSTA_sec_RAC_complex
   PAS_chr2-1_0759_peptide → PAS_chr2-1_0759_translocate_1  (cytoplasm)

12106. PAS_chr2-1_0759_Post_translation_PSTA_sec_Ssa1_Ydj1_Snl1_complex
   H2O + ATP + PAS_chr2-1_0759_translocate_1 → H+ + Phosphate + ADP + PAS_chr2-1_0759_translocate_2  (cytoplasm)

12107. PAS_chr2-1_0759_Post_translation_PSTA_sec_SEC61SEC63C_complex
   PAS_chr2-1_0759_translocate_2 → PAS_chr2-1_0759_translocate_3  (cytoplasm)

12108. PAS_chr2-1_0759_ERNG_NG_OSTC_complex ER N-glycosylation (PAS_chr2-1_0759_ERNG_NG_sec_OSTC_complex)
   3 (Glc)3(GlcNAc)2(Man)9(PP-Dol)1 + PAS_chr2-1_0759 → 3 Dolichyl phosphate + PAS_chr2-1_0759_G3M9  (endoplasmic reticulum)

12109. PAS_chr2-1_0759_ERNG_FLI_NG_Cwh41p_complex ER Glycan trimming I (PAS_chr2-1_0759_ERNG_FLI_NG_sec_Cwh41p_complex)
   3 H2O + PAS_chr2-1_0759_G3M9 → 3 D-Glucose + PAS_chr2-1_0759_G2M9  (endoplasmic reticulum)

12110. PAS_chr2-1_0759_ERNG_FLII_NG_Rot2p_complex ER Glycan trimming II (PAS_chr2-1_0759_ERNG_FLII_NG_sec_Rot2p_complex)
   3 H2O + PAS_chr2-1_0759_G2M9 → 3 D-Glucose + PAS_chr2-1_0759_G1M9  (endoplasmic reticulum)

12111. PAS_chr2-1_0759_ERNG_FLIII_NG_Rot2p_complex ER Glycan trimming III (PAS_chr2-1_0759_ERNG_FLIII_NG_sec_Rot2p_complex)
   3 H2O + PAS_chr2-1_0759_G1M9 → 3 D-Glucose + PAS_chr2-1_0759_M9  (endoplasmic reticulum)

12112. PAS_chr2-1_0759_ERNG_FLIV_NG_Mns1p_complex ER demanosylation I (PAS_chr2-1_0759_ERNG_FLIV_NG_sec_Mns1p_complex)
   3 H2O + PAS_chr2-1_0759_M9 → 3 D-Mannose + PAS_chr2-1_0759_M8  (endoplasmic reticulum)

12113. PAS_chr2-1_0759_M8_COPII_TransM_ERGL1B_sec_Sec12p_Sar1p_Sec23p_Sec24p_Bet1p_Bos1p_complex Pre budding complex forming for soluble proteins (PAS_chr2-1_0759_COPII_TransM_ERGL1B_sec_Sec12p_Sar1p_Sec23p_Sec24p_Bet1p_Bos1p_complex)
   H2O + GTP + PAS_chr2-1_0759_M8 → Phosphate + H+ + GDP + PAS_chr2-1_0759_M8_COP_coated  (endoplasmic reticulum)

12114. PAS_chr2-1_0759_M8_COPII_TransM_ERGL1B_sec_Sec12p_Sar1p_Shl23p_Lst1p_Bet1p_Bos1p_complex Pre budding complex forming for soluble proteins (PAS_chr2-1_0759_COPII_TransM_ERGL1B_sec_Sec12p_Sar1p_Shl23p_Lst1p_Bet1p_Bos1p_complex)
   H2O + GTP + PAS_chr2-1_0759_M8 → Phosphate + H+ + GDP + PAS_chr2-1_0759_M8_COP_coated  (endoplasmic reticulum)

12115. PAS chr2-1 0759 M9 ERAD misfold sec Kar2p complex (PAS_chr2-1_0759_misfold_ERAD_sec_Kar2p_complex)
   11 ATP + 11 H2O + PAS_chr2-1_0759_M9 → 11 ADP + 11 Phosphate + 11 H+ + PAS_chr2-1_0759_M9_misf  (endoplasmic reticulum)

12116. PAS chr2-1 0759 M9 ERAD2B (PAS_chr2-1_0759_ERAD2B)
   PAS_chr2-1_0759_M9_misf → PAS_chr2-1_0759_M9_misf_G1  (endoplasmic reticulum)

12117. PAS_chr2-1_0759_M9_ER demanosylation_s_ERAD3A_sec_Mns1p_complex (PAS_chr2-1_0759_ERAD3A_sec_Mns1p_complex)
   3 H2O + PAS_chr2-1_0759_M9_misf_G1 → 3 D-Mannose + PAS_chr2-1_0759_M9_misf_G2  (endoplasmic reticulum)

12118. PAS_chr2-1_0759_M9_ERNG_FL_NG_Htm1p_Pdi1P complex ER demanosylation (PAS_chr2-1_0759_ERAD4A_sec_Mnl1p_Pdi1p_complex)
   3 H2O + PAS_chr2-1_0759_M9_misf_G2 → 3 D-Mannose + PAS_chr2-1_0759_M9_misf_G3  (endoplasmic reticulum)

12119. PAS chr2-1 0759 M9 GPImisfoldII (PAS_chr2-1_0759_ERAD5B)
   PAS_chr2-1_0759_M9_misf_G3 → PAS_chr2-1_0759_M9_misf_G4  (endoplasmic reticulum)

12120. PAS chr2-1 0759 M9 sec Ubc6p Ubc7p Hrd1p Hrd3p Der1p complex (PAS_chr2-1_0759_ERADM_sec_Ubc6p_Ubc7p_Hrd1p_Hrd3p_Der1p_complex)
   PAS_chr2-1_0759_M9_misf_G4 → PAS_chr2-1_0759_M9_misf_G5  (endoplasmic reticulum)

12121. PAS chr2-1 0759 M9 ERADM2 sec Ubc6p Ubc7p Doa10p complex (PAS_chr2-1_0759_ERADM2_sec_Ubc6p_Ubc7p_Doa10p_complex)
   PAS_chr2-1_0759_M9_misf_G4 → PAS_chr2-1_0759_M9_misf_G5  (endoplasmic reticulum)

12122. PAS chr2-1 0759 M9 cycle accumulation (PAS_chr2-1_0759_cycle_accumulation)
   PAS_chr2-1_0759_M9_misf → PAS_chr2-1_0759_M9_misf2  (endoplasmic reticulum)

12123. PAS chr2-1 0759 M9 cycle accumulation sec acc kar2p complex (PAS_chr2-1_0759_cycle_accumulation_sec_acc_Kar2p_complex)
   110 ATP + 110 H2O + PAS_chr2-1_0759_M9_misf2 → 110 ADP + 110 Phosphate + 110 H+ + PAS_chr2-1_0759_M9_misfolding_acc  (endoplasmic reticulum)

12124. PAS_chr2-1_0767 folding into c (PAS_chr2-1_0767_folding_c)
   PAS_chr2-1_0767_peptide → PAS_chr2-1_0767_folding  (cytoplasm)

12125. PAS_chr2-1_0767 Misfolding (PAS_chr2-1_0767_misfold_c)
   PAS_chr2-1_0767_folding → PAS_chr2-1_0767_misfolding  (cytoplasm)

12126. PAS_chr2-1_0767 Misfolding (PAS_chr2-1_0767_degradation_misfolding_c)
   PAS_chr2-1_0767_misfolding → PAS_chr2-1_0767_subunit  (cytoplasm)

12127. r_PAS_chr2-1_0767_subunit_degradation
   868 H2O + 868 ATP + PAS_chr2-1_0767_subunit → 868 H+ + 868 Phosphate + 10 L-Glutamine + 43 L-Glutamate + 868 ADP + 5 L-Methionine + 43 L-Serine + 48 L-Alanine + 42 L-Aspartate + 57 Glycine + 25 L-Asparagine + 33 L-Arginine + 14 L-Tryptophan + 25 L-Phenylalanine + 39 L-Lysine + 27 L-Tyrosine + 41 L-Threonine + 4 L-Cysteine + 57 L-Leucine + 16 L-Histidine + 57 L-Valine + 40 L-Proline + 43 L-Isoleucine  (cytoplasm)

12128. PAS_chr2-1_0769 folding into c (PAS_chr2-1_0769_folding_c)
   PAS_chr2-1_0769_peptide → PAS_chr2-1_0769_folding  (cytoplasm)

12129. PAS_chr2-1_0769 Misfolding (PAS_chr2-1_0769_misfold_c)
   PAS_chr2-1_0769_folding → PAS_chr2-1_0769_misfolding  (cytoplasm)

12130. PAS_chr2-1_0769 Misfolding (PAS_chr2-1_0769_degradation_misfolding_c)
   PAS_chr2-1_0769_misfolding → PAS_chr2-1_0769_subunit  (cytoplasm)

12131. r_PAS_chr2-1_0769_subunit_degradation
   656 H2O + 656 ATP + PAS_chr2-1_0769_subunit → 656 H+ + 656 Phosphate + 17 L-Glutamine + 32 L-Glutamate + 656 ADP + 17 L-Methionine + 33 L-Serine + 42 L-Alanine + 28 L-Aspartate + 35 Glycine + 28 L-Asparagine + 23 L-Arginine + 3 L-Tryptophan + 13 L-Phenylalanine + 31 L-Lysine + 16 L-Tyrosine + 29 L-Threonine + 5 L-Cysteine + 35 L-Leucine + 12 L-Histidine + 44 L-Valine + 20 L-Proline + 43 L-Isoleucine  (cytoplasm)

12132. PAS_chr2-1_0770 folding into c (PAS_chr2-1_0770_folding_c)
   PAS_chr2-1_0770_peptide → PAS_chr2-1_0770_folding  (cytoplasm)

12133. PAS_chr2-1_0770 Misfolding (PAS_chr2-1_0770_misfold_c)
   PAS_chr2-1_0770_folding → PAS_chr2-1_0770_misfolding  (cytoplasm)

12134. PAS_chr2-1_0770 Misfolding (PAS_chr2-1_0770_degradation_misfolding_c)
   PAS_chr2-1_0770_misfolding → PAS_chr2-1_0770_subunit  (cytoplasm)

12135. r_PAS_chr2-1_0770_subunit_degradation
   629 H2O + 629 ATP + PAS_chr2-1_0770_subunit → 629 H+ + 629 Phosphate + 22 L-Glutamine + 23 L-Glutamate + 629 ADP + 13 L-Methionine + 30 L-Serine + 23 L-Alanine + 33 L-Aspartate + 25 Glycine + 18 L-Asparagine + 28 L-Arginine + 3 L-Tryptophan + 17 L-Phenylalanine + 22 L-Lysine + 12 L-Tyrosine + 39 L-Threonine + 7 L-Cysteine + 58 L-Leucine + 16 L-Histidine + 32 L-Valine + 22 L-Proline + 42 L-Isoleucine  (cytoplasm)

12136. PAS_chr2-1_0771 folding into c (PAS_chr2-1_0771_folding_c)
   PAS_chr2-1_0771_peptide → PAS_chr2-1_0771_folding  (cytoplasm)

12137. PAS_chr2-1_0771 Misfolding (PAS_chr2-1_0771_misfold_c)
   PAS_chr2-1_0771_folding → PAS_chr2-1_0771_misfolding  (cytoplasm)

12138. PAS_chr2-1_0771 Misfolding (PAS_chr2-1_0771_degradation_misfolding_c)
   PAS_chr2-1_0771_misfolding → PAS_chr2-1_0771_subunit  (cytoplasm)

12139. r_PAS_chr2-1_0771_subunit_degradation
   776 H2O + 776 ATP + PAS_chr2-1_0771_subunit → 776 H+ + 776 Phosphate + 18 L-Glutamine + 37 L-Glutamate + 776 ADP + 15 L-Methionine + 51 L-Serine + 42 L-Alanine + 35 L-Aspartate + 39 Glycine + 25 L-Asparagine + 29 L-Arginine + 9 L-Tryptophan + 29 L-Phenylalanine + 36 L-Lysine + 25 L-Tyrosine + 40 L-Threonine + 6 L-Cysteine + 49 L-Leucine + 14 L-Histidine + 30 L-Valine + 26 L-Proline + 43 L-Isoleucine  (cytoplasm)

12140. PAS_chr2-1_0775 folding into c (PAS_chr2-1_0775_folding_c)
   PAS_chr2-1_0775_peptide → PAS_chr2-1_0775_folding  (cytoplasm)

12141. PAS_chr2-1_0775 Misfolding (PAS_chr2-1_0775_misfold_c)
   PAS_chr2-1_0775_folding → PAS_chr2-1_0775_misfolding  (cytoplasm)

12142. PAS_chr2-1_0775 Misfolding (PAS_chr2-1_0775_degradation_misfolding_c)
   PAS_chr2-1_0775_misfolding → PAS_chr2-1_0775_subunit  (cytoplasm)

12143. r_PAS_chr2-1_0775_subunit_degradation
   465 H2O + 465 ATP + PAS_chr2-1_0775_subunit → 465 H+ + 465 Phosphate + 12 L-Glutamine + 17 L-Glutamate + 465 ADP + 7 L-Methionine + 29 L-Serine + 18 L-Alanine + 24 L-Aspartate + 19 Glycine + 23 L-Asparagine + 17 L-Arginine + 3 L-Tryptophan + 16 L-Phenylalanine + 23 L-Lysine + 19 L-Tyrosine + 13 L-Threonine + 5 L-Cysteine + 45 L-Leucine + 10 L-Histidine + 21 L-Valine + 13 L-Proline + 25 L-Isoleucine  (cytoplasm)

12144. PAS_chr2-1_0777 folding into c (PAS_chr2-1_0777_folding_c)
   PAS_chr2-1_0777_peptide → PAS_chr2-1_0777_folding  (cytoplasm)

12145. PAS_chr2-1_0777 Misfolding (PAS_chr2-1_0777_misfold_c)
   PAS_chr2-1_0777_folding → PAS_chr2-1_0777_misfolding  (cytoplasm)

12146. PAS_chr2-1_0777 Misfolding (PAS_chr2-1_0777_degradation_misfolding_c)
   PAS_chr2-1_0777_misfolding → PAS_chr2-1_0777_subunit  (cytoplasm)

12147. r_PAS_chr2-1_0777_subunit_degradation
   465 H2O + 465 ATP + PAS_chr2-1_0777_subunit → 465 H+ + 465 Phosphate + 13 L-Glutamine + 23 L-Glutamate + 465 ADP + 7 L-Methionine + 21 L-Serine + 13 L-Alanine + 13 L-Aspartate + 23 Glycine + 24 L-Asparagine + 24 L-Arginine + 4 L-Tryptophan + 9 L-Phenylalanine + 26 L-Lysine + 18 L-Tyrosine + 24 L-Threonine + 11 L-Cysteine + 30 L-Leucine + 11 L-Histidine + 20 L-Valine + 17 L-Proline + 28 L-Isoleucine  (cytoplasm)

12148. PAS_chr2-1_0778 signal peptide recognition (PAS_chr2-1_0778_co_translation_TC_sec_SRPC_complex)
   PAS_chr2-1_0778_peptide → PAS_chr2-1_0778_translocate_1  (cytoplasm)

12149. PAS_chr2-1_0778 signal peptide recognition (PAS_chr2-1_0778_co_translation_TC_sec_SRC_complex)
   PAS_chr2-1_0778_translocate_1 → PAS_chr2-1_0778_translocate_2  (cytoplasm)

12150. Biding of PAS_chr2-1_0778-SRPC-SRC to the translocator SEC61C SRCPC and SRC dissociation (PAS_chr2-1_0778_co_translation_TC_sec_SEC61C_complex)
   2 H2O + 2 GTP + PAS_chr2-1_0778_translocate_2 → H+ + 2 Phosphate + 2 GDP + PAS_chr2-1_0778_translocate_3  (cytoplasm)

12151. Biding of PAS_chr2-1_0778-SRPC-SRC to the translocator SEC61C alternative SRCPC and SRC dissociation (PAS_chr2-1_0778_co_translation_TC_sec_SSH1C_complex)
   2 H2O + 2 GTP + PAS_chr2-1_0778_translocate_2 → H+ + 2 Phosphate + 2 GDP + PAS_chr2-1_0778_translocate_3  (cytoplasm)

12152. PAS_chr2-1_0778_ERNG_NG_OSTC_complex ER N-glycosylation (PAS_chr2-1_0778_ERNG_NG_sec_OSTC_complex)
   (Glc)3(GlcNAc)2(Man)9(PP-Dol)1 + PAS_chr2-1_0778 → Dolichyl phosphate + PAS_chr2-1_0778_G3M9  (endoplasmic reticulum)

12153. PAS_chr2-1_0778_ERNG_FLI_NG_Cwh41p_complex ER Glycan trimming I (PAS_chr2-1_0778_ERNG_FLI_NG_sec_Cwh41p_complex)
   H2O + PAS_chr2-1_0778_G3M9 → D-Glucose + PAS_chr2-1_0778_G2M9  (endoplasmic reticulum)

12154. PAS_chr2-1_0778_ERNG_FLII_NG_Rot2p_complex ER Glycan trimming II (PAS_chr2-1_0778_ERNG_FLII_NG_sec_Rot2p_complex)
   H2O + PAS_chr2-1_0778_G2M9 → D-Glucose + PAS_chr2-1_0778_G1M9  (endoplasmic reticulum)

12155. PAS_chr2-1_0778_ERNG_FLIII_NG_Rot2p_complex ER Glycan trimming III (PAS_chr2-1_0778_ERNG_FLIII_NG_sec_Rot2p_complex)
   H2O + PAS_chr2-1_0778_G1M9 → D-Glucose + PAS_chr2-1_0778_M9  (endoplasmic reticulum)

12156. PAS_chr2-1_0778_ERNG_FLIV_NG_Mns1p_complex ER demanosylation I (PAS_chr2-1_0778_ERNG_FLIV_NG_sec_Mns1p_complex)
   H2O + PAS_chr2-1_0778_M9 → D-Mannose + PAS_chr2-1_0778_M8  (endoplasmic reticulum)

12157. PAS_chr2-1_0778_M8_s_COPII_normal_ERGL1A_sec_Sec12p_Sar1p_Sec23p_Sec24p_Erv29p_Bet1p_Bos1p_complex Pre budding complex forming for soluble proteins (PAS_chr2-1_0778_COPII_normal_ERGL1A_sec_Sec12p_Sar1p_Sec23p_Sec24p_Erv29p_Bet1p_Bos1p_complex)
   H2O + GTP + PAS_chr2-1_0778_M8 → Phosphate + H+ + GDP + PAS_chr2-1_0778_M8_COP_coated  (endoplasmic reticulum)

12158. PAS_chr2-1_0778_M8_s_COPII_normal_ERGL1A_sec_Sec12p_Sar1p_Shl23p_Lst1p_Erv29p_Bet1p_Bos1p_complex Pre budding complex forming for soluble proteins (PAS_chr2-1_0778_COPII_normal_ERGL1A_sec_Sec12p_Sar1p_Shl23p_Lst1p_Erv29p_Bet1p_Bos1p_complex)
   H2O + GTP + PAS_chr2-1_0778_M8 → Phosphate + H+ + GDP + PAS_chr2-1_0778_M8_COP_coated  (endoplasmic reticulum)

12159. PAS chr2-1 0778 M9 ERAD misfold sec Kar2p complex (PAS_chr2-1_0778_misfold_ERAD_sec_Kar2p_complex)
   23 ATP + 23 H2O + PAS_chr2-1_0778_M9 → 23 ADP + 23 Phosphate + 23 H+ + PAS_chr2-1_0778_M9_misf  (endoplasmic reticulum)

12160. PAS chr2-1 0778 M9 ERAD2B (PAS_chr2-1_0778_ERAD2B)
   PAS_chr2-1_0778_M9_misf → PAS_chr2-1_0778_M9_misf_G1  (endoplasmic reticulum)

12161. PAS_chr2-1_0778_M9_ER demanosylation_s_ERAD3A_sec_Mns1p_complex (PAS_chr2-1_0778_ERAD3A_sec_Mns1p_complex)
   H2O + PAS_chr2-1_0778_M9_misf_G1 → D-Mannose + PAS_chr2-1_0778_M9_misf_G2  (endoplasmic reticulum)

12162. PAS_chr2-1_0778_M9_ERNG_FL_NG_Htm1p_Pdi1P complex ER demanosylation (PAS_chr2-1_0778_ERAD4A_sec_Mnl1p_Pdi1p_complex)
   H2O + PAS_chr2-1_0778_M9_misf_G2 → D-Mannose + PAS_chr2-1_0778_M9_misf_G3  (endoplasmic reticulum)

12163. PAS chr2-1 0778 M9 GPImisfoldII (PAS_chr2-1_0778_ERAD5B)
   PAS_chr2-1_0778_M9_misf_G3 → PAS_chr2-1_0778_M9_misf_G4  (endoplasmic reticulum)

12164. PAS_chr2-1_0778_M9_Survaliancecplx formation of misfoled protein_Yos9p_Hrd3p_Hrd1p_Usa1p_Der1p (PAS_chr2-1_0778_ERADL_sec_Ubc6p_Ubc7p_Yos9p_Hrd1p_Hrd3p_Der1p_Usa1p_complex)
   PAS_chr2-1_0778_M9_misf_G4 → PAS_chr2-1_0778_M9_misf_G5  (endoplasmic reticulum)

12165. PAS chr2-1 0778 M9 cycle accumulation (PAS_chr2-1_0778_cycle_accumulation)
   PAS_chr2-1_0778_M9_misf → PAS_chr2-1_0778_M9_misf2  (endoplasmic reticulum)

12166. PAS chr2-1 0778 M9 cycle accumulation sec acc kar2p complex (PAS_chr2-1_0778_cycle_accumulation_sec_acc_Kar2p_complex)
   230 ATP + 230 H2O + PAS_chr2-1_0778_M9_misf2 → 230 ADP + 230 Phosphate + 230 H+ + PAS_chr2-1_0778_M9_misfolding_acc  (endoplasmic reticulum)

12167. PAS_chr2-1_0785 folding into c (PAS_chr2-1_0785_folding_c)
   PAS_chr2-1_0785_peptide → PAS_chr2-1_0785_folding  (cytoplasm)

12168. PAS_chr2-1_0785 Misfolding (PAS_chr2-1_0785_misfold_c)
   PAS_chr2-1_0785_folding → PAS_chr2-1_0785_misfolding  (cytoplasm)

12169. PAS_chr2-1_0785 Misfolding (PAS_chr2-1_0785_degradation_misfolding_c)
   PAS_chr2-1_0785_misfolding → PAS_chr2-1_0785_subunit  (cytoplasm)

12170. r_PAS_chr2-1_0785_subunit_degradation
   911 H2O + 911 ATP + PAS_chr2-1_0785_subunit → 911 H+ + 911 Phosphate + 28 L-Glutamine + 44 L-Glutamate + 911 ADP + 9 L-Methionine + 43 L-Serine + 50 L-Alanine + 38 L-Aspartate + 47 Glycine + 31 L-Asparagine + 25 L-Arginine + 10 L-Tryptophan + 22 L-Phenylalanine + 61 L-Lysine + 29 L-Tyrosine + 45 L-Threonine + 9 L-Cysteine + 66 L-Leucine + 14 L-Histidine + 56 L-Valine + 22 L-Proline + 53 L-Isoleucine  (cytoplasm)

12171. PAS_chr2-1_0787 signal peptide recognition (PAS_chr2-1_0787_co_translation_TC_sec_SRPC_complex)
   PAS_chr2-1_0787_peptide → PAS_chr2-1_0787_translocate_1  (cytoplasm)

12172. PAS_chr2-1_0787 signal peptide recognition (PAS_chr2-1_0787_co_translation_TC_sec_SRC_complex)
   PAS_chr2-1_0787_translocate_1 → PAS_chr2-1_0787_translocate_2  (cytoplasm)

12173. Biding of PAS_chr2-1_0787-SRPC-SRC to the translocator SEC61C SRCPC and SRC dissociation (PAS_chr2-1_0787_co_translation_TC_sec_SEC61C_complex)
   2 H2O + 2 GTP + PAS_chr2-1_0787_translocate_2 → H+ + 2 Phosphate + 2 GDP + PAS_chr2-1_0787_translocate_3  (cytoplasm)

12174. Biding of PAS_chr2-1_0787-SRPC-SRC to the translocator SEC61C alternative SRCPC and SRC dissociation (PAS_chr2-1_0787_co_translation_TC_sec_SSH1C_complex)
   2 H2O + 2 GTP + PAS_chr2-1_0787_translocate_2 → H+ + 2 Phosphate + 2 GDP + PAS_chr2-1_0787_translocate_3  (cytoplasm)

12175. PAS_chr2-1_0787_OG_EROG_Pmt2p_Pmt5p_Pmt1p_Pmt6p_Pmt4p_complex ER O-glycosylation (PAS_chr2-1_0787_OG_EROG_sec_Pmt2p_Pmt5p_Pmt1p_Pmt6p_Pmt4p_complex)
   Dolichyl phosphate D-mannose + PAS_chr2-1_0787 → Dolichyl phosphate + PAS_chr2-1_0787_OG_M1  (endoplasmic reticulum)

12176. PAS_chr2-1_0787_OG_M1_ERNG_NG_OSTC_complex ER N-glycosylation (PAS_chr2-1_0787_ERNG_NG_sec_OSTC_complex)
   8 (Glc)3(GlcNAc)2(Man)9(PP-Dol)1 + PAS_chr2-1_0787_OG_M1 → 8 Dolichyl phosphate + PAS_chr2-1_0787_OG_M1_G3M9  (endoplasmic reticulum)

12177. PAS_chr2-1_0787_OG_M1_ERNG_FLI_NG_Cwh41p_complex ER Glycan trimming I (PAS_chr2-1_0787_ERNG_FLI_NG_sec_Cwh41p_complex)
   8 H2O + PAS_chr2-1_0787_OG_M1_G3M9 → 8 D-Glucose + PAS_chr2-1_0787_OG_M1_G2M9  (endoplasmic reticulum)

12178. PAS_chr2-1_0787_OG_M1_ERNG_FLII_NG_Rot2p_complex ER Glycan trimming II (PAS_chr2-1_0787_ERNG_FLII_NG_sec_Rot2p_complex)
   8 H2O + PAS_chr2-1_0787_OG_M1_G2M9 → 8 D-Glucose + PAS_chr2-1_0787_OG_M1_G1M9  (endoplasmic reticulum)

12179. PAS_chr2-1_0787_OG_M1_ERNG_FLIII_NG_Rot2p_complex ER Glycan trimming III (PAS_chr2-1_0787_ERNG_FLIII_NG_sec_Rot2p_complex)
   8 H2O + PAS_chr2-1_0787_OG_M1_G1M9 → 8 D-Glucose + PAS_chr2-1_0787_OG_M1_M9  (endoplasmic reticulum)

12180. PAS_chr2-1_0787_OG_M1_ERNG_FLIV_NG_Mns1p_complex ER demanosylation I (PAS_chr2-1_0787_ERNG_FLIV_NG_sec_Mns1p_complex)
   8 H2O + PAS_chr2-1_0787_OG_M1_M9 → 8 D-Mannose + PAS_chr2-1_0787_OG_M1_M8  (endoplasmic reticulum)

12181. PAS_chr2-1_0787_OG_M1_M8_COPII_TransM_ERGL1B_sec_Sec12p_Sar1p_Sec23p_Sec24p_Bet1p_Bos1p_complex Pre budding complex forming for soluble proteins (PAS_chr2-1_0787_COPII_TransM_ERGL1B_sec_Sec12p_Sar1p_Sec23p_Sec24p_Bet1p_Bos1p_complex)
   H2O + GTP + PAS_chr2-1_0787_OG_M1_M8 → Phosphate + H+ + GDP + PAS_chr2-1_0787_OG_M1_M8_COP_coated  (endoplasmic reticulum)

12182. PAS_chr2-1_0787_OG_M1_M8_COPII_TransM_ERGL1B_sec_Sec12p_Sar1p_Shl23p_Lst1p_Bet1p_Bos1p_complex Pre budding complex forming for soluble proteins (PAS_chr2-1_0787_COPII_TransM_ERGL1B_sec_Sec12p_Sar1p_Shl23p_Lst1p_Bet1p_Bos1p_complex)
   H2O + GTP + PAS_chr2-1_0787_OG_M1_M8 → Phosphate + H+ + GDP + PAS_chr2-1_0787_OG_M1_M8_COP_coated  (endoplasmic reticulum)

12183. PAS chr2-1 0787 OG M1 M9 ERAD misfold sec Kar2p complex (PAS_chr2-1_0787_misfold_ERAD_sec_Kar2p_complex)
   16 ATP + 16 H2O + PAS_chr2-1_0787_OG_M1_M9 → 16 ADP + 16 Phosphate + 16 H+ + PAS_chr2-1_0787_OG_M1_M9_misf  (endoplasmic reticulum)

12184. PAS chr2-1 0787 OG M1 M9 ERAD2B (PAS_chr2-1_0787_ERAD2B)
   PAS_chr2-1_0787_OG_M1_M9_misf → PAS_chr2-1_0787_OG_M1_M9_misf_G1  (endoplasmic reticulum)

12185. PAS_chr2-1_0787_OG_M1_M9_ER demanosylation_s_ERAD3A_sec_Mns1p_complex (PAS_chr2-1_0787_ERAD3A_sec_Mns1p_complex)
   8 H2O + PAS_chr2-1_0787_OG_M1_M9_misf_G1 → 8 D-Mannose + PAS_chr2-1_0787_OG_M1_M9_misf_G2  (endoplasmic reticulum)

12186. PAS_chr2-1_0787_OG_M1_M9_ERNG_FL_NG_Htm1p_Pdi1P complex ER demanosylation (PAS_chr2-1_0787_ERAD4A_sec_Mnl1p_Pdi1p_complex)
   8 H2O + PAS_chr2-1_0787_OG_M1_M9_misf_G2 → 8 D-Mannose + PAS_chr2-1_0787_OG_M1_M9_misf_G3  (endoplasmic reticulum)

12187. PAS chr2-1 0787 OG M1 M9 GPImisfoldII (PAS_chr2-1_0787_ERAD5B)
   PAS_chr2-1_0787_OG_M1_M9_misf_G3 → PAS_chr2-1_0787_OG_M1_M9_misf_G4  (endoplasmic reticulum)

12188. PAS_chr2-1_0787_OG_M1_M9_Survaliancecplx formation of misfoled protein_Yos9p_Hrd3p_Hrd1p_Usa1p_Der1p (PAS_chr2-1_0787_ERADL_sec_Ubc6p_Ubc7p_Yos9p_Hrd1p_Hrd3p_Der1p_Usa1p_complex)
   PAS_chr2-1_0787_OG_M1_M9_misf_G4 → PAS_chr2-1_0787_OG_M1_M9_misf_G5  (endoplasmic reticulum)

12189. PAS chr2-1 0787 OG M1 M9 cycle accumulation (PAS_chr2-1_0787_cycle_accumulation)
   PAS_chr2-1_0787_OG_M1_M9_misf → PAS_chr2-1_0787_OG_M1_M9_misf2  (endoplasmic reticulum)

12190. PAS chr2-1 0787 OG M1 M9 cycle accumulation sec acc kar2p complex (PAS_chr2-1_0787_cycle_accumulation_sec_acc_Kar2p_complex)
   160 ATP + 160 H2O + PAS_chr2-1_0787_OG_M1_M9_misf2 → 160 ADP + 160 Phosphate + 160 H+ + PAS_chr2-1_0787_OG_M1_M9_misfolding_acc  (endoplasmic reticulum)

12191. PAS_chr2-1_0794_Post_translation_PSTA_sec_RAC_complex
   PAS_chr2-1_0794_peptide → PAS_chr2-1_0794_translocate_1  (cytoplasm)

12192. PAS_chr2-1_0794_Post_translation_PSTA_sec_Ssa1_Ydj1_Snl1_complex
   H2O + ATP + PAS_chr2-1_0794_translocate_1 → H+ + Phosphate + ADP + PAS_chr2-1_0794_translocate_2  (cytoplasm)

12193. PAS_chr2-1_0794_Post_translation_PSTA_sec_SEC61SEC63C_complex
   PAS_chr2-1_0794_translocate_2 → PAS_chr2-1_0794_translocate_3  (cytoplasm)

12194. PAS_chr2-1_0807_Post_translation_PSTA_sec_RAC_complex
   PAS_chr2-1_0807_peptide → PAS_chr2-1_0807_translocate_1  (cytoplasm)

12195. PAS_chr2-1_0807_Post_translation_PSTA_sec_Ssa1_Ydj1_Snl1_complex
   H2O + ATP + PAS_chr2-1_0807_translocate_1 → H+ + Phosphate + ADP + PAS_chr2-1_0807_translocate_2  (cytoplasm)

12196. PAS_chr2-1_0807_Post_translation_PSTA_sec_SEC61SEC63C_complex
   PAS_chr2-1_0807_translocate_2 → PAS_chr2-1_0807_translocate_3  (cytoplasm)